Iron uptake and metabolism in an organism or community that the file does not name
Subsystem of GCF_001423055 (apachecolab/GEM-Generation-Pipeline), a genome-scale metabolic model of an organism or community that the file does not name. It holds 6 reactions and 4 genes.
The model file names no subsystems; reactions are grouped by the subsystem or pathway that their identifiers have in BiGG, VMH, KEGG or MetaCyc, so a group may be only a fragment of its pathway.

1. Iron transport from ferric dicitrate via ABC system  periplasm (FE3DCIT2abcpp)
   ATP [cytosol] + Fe(III)dicitrate [periplasm] + H2O [cytosol] -> ADP [cytosol] + Fe(III)dicitrate [cytosol] + H+ [cytosol] + Phosphate [cytosol]
   Genes: WP_055789170.1 or WP_055792444.1 or (WP_055789170.1 and WP_055789175.1)

2. Ferric dicitrate chelation (FE3DCITCH)
   2 Citrate + Iron (Fe3+) <-> Fe(III)dicitrate  (cytosol)
   Genes: none (spontaneous)

3. Ferrypioverdine  Pputida specific  Ton dependent transport (FE3PYOVD2tonex)
   Ferrypyoverdine P putida KT2440 specific [extracellular space] + H+ [periplasm] -> Ferrypyoverdine P putida KT2440 specific [periplasm] + H+ [cytosol]

4. Ferrypyoverdine  dissociation reduction  Pputida specific (FE3PYOVDDR2)
   2 Ferrypyoverdine P putida KT2440 specific + Reduced pyrroloquinoline-quinone <-> 2 Fe2+ + 2 H+ + Pyrroloquinoline-quinone + 2 Pyoverdine P putida specific  (periplasm)

5. Pyoverdine export system (PYOVD2tex)
   ATP [cytosol] + H2O [cytosol] + Pyoverdine P putida specific [periplasm] -> ADP [cytosol] + H+ [cytosol] + Phosphate [cytosol] + Pyoverdine P putida specific [extracellular space]
   Genes: WP_055786754.1

6. Ferripyoverdine complex formation  P putida KT2440 specific (FE3PYOVDL2)
   Iron (Fe3+) + Pyoverdine P putida specific <-> Ferrypyoverdine P putida KT2440 specific  (extracellular space)
   Genes: none (spontaneous)

Genes: WP_055789170.1, WP_055792444.1, WP_055789175.1, WP_055786754.1